# Nucleotide metabolism - Sulfolobus acidocaldarius Ron12/I
KEGG pathway sacr01232
Organism: Sulfolobus acidocaldarius Ron12/I (Prokaryotes > Archaea > Thermoproteota > Sulfolobus)
Genes are placed on KEGG's reference pathway by orthology. The organism may not use every step.
Only part of this genome's gene assignments is listed here.
Class: Pathway map

[Deoxyribonucleotide biosynthesis, ADP/GDP/CDP/UDP => dATP/dGTP/dCTP/dUTP (module M00053, complete in this genome)]
(1) ADP => dADP. dADP + Thioredoxin disulfide + H2O <=> Thioredoxin + ADP (R02017, EC 1.17.4.1). Catalysed by ribonucleoside-diphosphate reductase alpha chain: SacRon12I_06590; ribonucleoside-diphosphate reductase beta chain: SacRon12I_05400, SacRon12I_10910, SacRon12I_11030, SacRon12I_11070.
(2) dADP <=> dATP. ATP + dADP <=> ADP + dATP (R01137, EC 2.7.4.6). Catalysed by nucleoside-diphosphate kinase: ndk (SacRon12I_03350).
(3) New starting compound: GDP => dGDP. dGDP + Thioredoxin disulfide + H2O <=> GDP + Thioredoxin (R02019, EC 1.17.4.1). Catalysed by ribonucleoside-diphosphate reductase alpha chain: SacRon12I_06590; ribonucleoside-diphosphate reductase beta chain: SacRon12I_05400, SacRon12I_10910, SacRon12I_11030, SacRon12I_11070.
(4) dGDP <=> dGTP. ATP + dGDP <=> ADP + dGTP (R01857, EC 2.7.4.6). Catalysed by nucleoside-diphosphate kinase: ndk.
(5) New starting compound: CDP => dCDP. dCDP + Thioredoxin disulfide + H2O <=> Thioredoxin + CDP (R02024, EC 1.17.4.1). Catalysed by ribonucleoside-diphosphate reductase alpha chain: SacRon12I_06590; ribonucleoside-diphosphate reductase beta chain: SacRon12I_05400, SacRon12I_10910, SacRon12I_11030, SacRon12I_11070.
(6) dCDP <=> dCTP. ATP + dCDP <=> ADP + dCTP (R02326, EC 2.7.4.6). Catalysed by nucleoside-diphosphate kinase: ndk.
(7) New starting compound: UDP <=> dUDP. dUDP + Thioredoxin disulfide + H2O <=> Thioredoxin + UDP (R02018, EC 1.17.4.1). Catalysed by ribonucleoside-diphosphate reductase alpha chain: SacRon12I_06590; ribonucleoside-diphosphate reductase beta chain: SacRon12I_05400, SacRon12I_10910, SacRon12I_11030, SacRon12I_11070.
(8) dUDP <=> dUTP. ATP + dUDP <=> ADP + dUTP (R02331, EC 2.7.4.6). Catalysed by nucleoside-diphosphate kinase: ndk.

[Pyrimidine ribonucleotide biosynthesis, UMP => UDP/UTP,CDP/CTP (module M00052, complete in this genome)]
(1) UMP <=> UDP. ATP + UMP <=> ADP + UDP (R00158, EC 2.7.4.22). Catalysed by uridylate kinase: pyrH (SacRon12I_06365).
(2) UDP <=> UTP. ATP + UDP <=> ADP + UTP (R00156, EC 2.7.4.6). Catalysed by nucleoside-diphosphate kinase: ndk.
(3) UTP => CTP. ATP + UTP + Ammonia <=> ADP + Orthophosphate + CTP (R00571, EC 6.3.4.2). Catalysed by CTP synthase: pyrG (SacRon12I_03875). Alternatively: ATP + UTP + L-Glutamine + H2O <=> ADP + Orthophosphate + CTP + L-Glutamate (R00573, EC 6.3.4.2). Catalysed by CTP synthase: pyrG.
(4) CTP <=> CDP. ATP + CDP <=> ADP + CTP (R00570, EC 2.7.4.6). Catalysed by nucleoside-diphosphate kinase: ndk.

[Adenine ribonucleotide biosynthesis, IMP => ADP,ATP (module M00049, complete in this genome)]
(1) IMP => N6-(1,2-Dicarboxyethyl)-AMP. GTP + IMP + L-Aspartate <=> GDP + Orthophosphate + N6-(1,2-Dicarboxyethyl)-AMP (R01135, EC 6.3.4.4). Catalysed by adenylosuccinate synthase: SacRon12I_03410.
(2) N6-(1,2-Dicarboxyethyl)-AMP => AMP. N6-(1,2-Dicarboxyethyl)-AMP <=> Fumarate + AMP (R01083, EC 4.3.2.2). Catalysed by adenylosuccinate lyase: SacRon12I_03395.
(3) AMP <=> ADP. ATP + AMP <=> 2 ADP (R00127, EC 2.7.4.3). Catalysed by adenylate kinase: SacRon12I_02770; adenylate kinase: SacRon12I_02170.
(4) ADP <=> ATP. ATP + NDP <=> ADP + Nucleoside triphosphate (R00331, EC 2.7.4.6). Catalysed by nucleoside-diphosphate kinase: ndk.

[Guanine ribonucleotide biosynthesis, IMP => GDP,GTP (module M00050, partly present)]
(1) IMP => Xanthosine 5'-phosphate. Reaction R01130.
(2) Xanthosine 5'-phosphate => GMP. ATP + Xanthosine 5'-phosphate + Ammonia <=> AMP + Diphosphate + GMP (R01230, EC 6.3.5.2). Catalysed by GMP synthase (glutamine-hydrolysing): SacRon12I_02035, SacRon12I_02670. Alternatively: ATP + Xanthosine 5'-phosphate + L-Glutamine + H2O <=> AMP + Diphosphate + GMP + L-Glutamate (R01231, EC 6.3.5.2). Catalysed by GMP synthase (glutamine-hydrolysing): SacRon12I_02035, SacRon12I_02670.
(3) GMP <=> GDP. Reaction R00332.
(4) GDP <=> GTP. ATP + GDP <=> ADP + GTP (R00330, EC 2.7.4.6). Catalysed by nucleoside-diphosphate kinase: ndk.

[Further reactions]
* dTDP <=> dTTP. ATP + dTDP <=> ADP + dTTP (R02093, EC 2.7.4.6). Catalysed by nucleoside-diphosphate kinase: ndk.
* Uracil => UMP. UMP + Diphosphate <=> Uracil + 5-Phospho-alpha-D-ribose 1-diphosphate (R00966, EC 2.4.2.9). Catalysed by uracil phosphoribosyltransferase: upp (SacRon12I_03365).
* ATP => ADP. ATP + H2O <=> ADP + Orthophosphate (R00086, EC 3.6.1.15). Catalysed by nucleoside-triphosphatase: SacRon12I_00055.
* XTP => Xanthosine 5'-phosphate. XTP + H2O <=> Xanthosine 5'-phosphate + Diphosphate (R02720, EC 3.6.1.66). Catalysed by XTP/dITP diphosphohydrolase: SacRon12I_04110.
* dIDP <=> dITP. ATP + dIDP <=> ADP + dITP (R03530, EC 2.7.4.6). Catalysed by nucleoside-diphosphate kinase: ndk.
* dITP => 2'-Deoxyinosine 5'-phosphate. dITP + H2O <=> 2'-Deoxyinosine 5'-phosphate + Diphosphate (R03531, EC 3.6.1.66). Catalysed by XTP/dITP diphosphohydrolase: SacRon12I_04110.
* XTP => XDP. XTP + H2O <=> XDP + Orthophosphate (R12589, EC 3.6.1.73). Catalysed by inosine/xanthosine triphosphatase: SacRon12I_00185.
* ITP => IDP. ITP + H2O <=> IDP + Orthophosphate (R00719, EC 3.6.1.73). Catalysed by inosine/xanthosine triphosphatase: SacRon12I_00185.
* IDP <=> ITP. ATP + IDP <=> ADP + ITP (R00722, EC 2.7.4.6). Catalysed by nucleoside-diphosphate kinase: ndk.
* dAMP <=> dADP. ATP + dAMP <=> ADP + dADP (R01547, EC 2.7.4.3). Catalysed by adenylate kinase: SacRon12I_02770; adenylate kinase: SacRon12I_02170.

[Modules complete in this genome]
* Adenine ribonucleotide biosynthesis, IMP => ADP,ATP (M00049)
* Pyrimidine ribonucleotide biosynthesis, UMP => UDP/UTP,CDP/CTP (M00052)
* Deoxyribonucleotide biosynthesis, ADP/GDP/CDP/UDP => dATP/dGTP/dCTP/dUTP (M00053)
